AGORA2 Staphylococcus aureus subsp aureus str JKD6009: Glyoxylate and dicarboxylate metabolism
Organism: Staphylococcus aureus subsp aureus str JKD6009
7 reactions and 9 genes.

1. Formate Dehydrogenase, EC 1.2.1.2
   Formate + NAD+ -> CO2 + NADH  (cytosol)
   Genes: SA009_RS01230 or SA009_RS03685 or SA009_RS01090

2. Glycoaldehyde:CO2 ligase, EC 4.1.1.40
   CO2 + glycolaldehyde -> H+ + 3-hydroxypyruvate  (cytosol)

3. glu-L[c]:ferredoxin oxidoreductase (transaminating), EC 1.4.7.1
   Oxidized ferredoxin + 2 L-glutamate <-> 2-Oxoglutarate + Reduced ferredoxin + L-glutamine  (cytosol)
   Genes: 546343.3.419_5.peg

4. Glyoxylate Oxidase
   glyoxylate + H2O + NAD+ -> 2 H+ + NADH + oxalate(2-)  (cytosol)
   Genes: SA009_RS01925 or SA009_RS08395

5. Glycolate dehydrogenase (NAD), EC 1.1.1.26
   glyoxylate + H+ + NADH -> glycolate + NAD+  (cytosol)
   Genes: (SA009_RS01205 or SA009_RS09840) and (SA009_RS09840 or SA009_RS01205)

6. Glycolate Dehydrogenase (NADP), EC 1.1.1.79
   glyoxylate + H+ + NADPH -> glycolate + NADP+  (cytosol)
   Genes: (SA009_RS09840 or SA009_RS01205) and (SA009_RS09840 or SA009_RS01205)

7. Phosphoglycolate Phosphatase, EC 3.1.3.18
   2-phosphonatoglycolate(3-) + H2O -> glycolate + phosphate  (cytosol)
   Genes: SA009_RS06385

Genes: SA009_RS01230, SA009_RS03685, SA009_RS01090, 546343.3.419_5.peg, SA009_RS01925, SA009_RS08395, SA009_RS01205, SA009_RS09840, SA009_RS06385